One subsystem of AGORA2 Streptococcus pneumoniae GA17484, a genome-scale metabolic model of Streptococcus pneumoniae GA17484, version 2.01: 7 reactions and 5 genes.

- 5-amino-1-(5-phospho-D-ribosyl)imidazole-4-carboxylate + H+ -> 5-amino-1-(5-phospho-D-ribosyl)imidazole + CO2 in the cytosol. 5aizc decarboxylase (EC 4.1.1.21), encoded by (CN38_RS03435 and CN38_RS03440) or CN38_RS03440 or CN38_RS03435. MetaNetX MNXR81638.
- 2-deoxyadenosine + phosphate <-> 2-Deoxy-D-ribose 1-phosphate + Adenine in the cytosol. Purine-Nucleoside Phosphorylase (Deoxyadenosine) (EC 2.4.2.1), encoded by CN38_RS08940 or CN38_RS08955. Rhea 27745; KEGG R02557; MetaNetX MNXR103344.
- Deoxyguanosine + phosphate <-> 2-Deoxy-D-ribose 1-phosphate + Guanine in the cytosol. Purine-Nucleoside Phosphorylase (Deoxyguanosine) (EC 2.4.2.1, 2.4.2.4), encoded by CN38_RS08940 or CN38_RS08955. Rhea 27741; KEGG R01969; MetaNetX MNXR103346.
- Deoxyinosine + phosphate <-> 2-Deoxy-D-ribose 1-phosphate + Hypoxanthine in the cytosol. Purine-Nucleoside Phosphorylase (Deoxyinosine) (EC 2.4.2.1, 2.4.2.4), encoded by CN38_RS08955 or CN38_RS08940. Rhea 27753; KEGG R02748; MetaNetX MNXR103348.
- Inosine + phosphate <-> Hypoxanthine + alpha-D-Ribose 1-phosphate in the cytosol. Purine-Nucleoside Phosphorylase (Inosine) (EC 2.4.2.1, 2.4.2.15), encoded by CN38_RS08955 or CN38_RS08940. Rhea 27649; KEGG R01863; MetaNetX MNXR103347.
- Guanosine + phosphate <-> Guanine + alpha-D-Ribose 1-phosphate in the cytosol. Purine-Nucleoside Phosphorylase (Guanosine) (EC 2.4.2.1, 2.4.2.15), encoded by CN38_RS08955 or CN38_RS08940. Rhea 13236; KEGG R02147; MetaNetX MNXR103345.
- 5-Phospho-alpha-D-ribose 1-diphosphate + Xanthine -> Diphosphate + Xanthosine 5-phosphate in the cytosol. xanthine phosphoribosyltransferase (EC 2.4.2.22, 2.4.2.8), encoded by CN38_RS07185. KEGG R02142; MetaNetX MNXR105243.

Genes: CN38_RS03435, CN38_RS03440, CN38_RS08940, CN38_RS08955, CN38_RS07185

Subsystem: Purine catabolism